One subsystem of Lactobacillus amylophilus DSM 20533 = JCM 1125 (Tjmoutinho/Lactobacillus), a genome-scale metabolic model of Amylolactobacillus amylophilus DSM 20533 = JCM 1125: 9 reactions and 7 genes.
The model file names no subsystems; reactions are grouped by the subsystem or pathway that their identifiers have in BiGG, VMH, KEGG or MetaCyc, so a group may be only a fragment of its pathway.

1. sn-Glycero-3-phosphocholine glycerophosphohydrolase, EC 3.1.4.2, 3.1.4.46
   H2O + Glycerophosphocholine -> H+ + Glycerol-3-phosphate + Choline  (cytosol)
   Genes: 1423721_._7_._peg_._290

2. sn-Glycerol-3-phosphate:oxygen 2-oxidoreductase, EC 1.1.3.21
   O2 + Glycerol-3-phosphate -> H2O2 + Glycerone-phosphate  (cytosol)
   Genes: 1423721_._7_._peg_._954

3. sn-Glycerol-3-phosphate:NADP+ 2-oxidoreductase, EC 1.1.1.94
   NADP + Glycerol-3-phosphate <-> NADPH + H+ + Glycerone-phosphate  (cytosol)
   Genes: 1423721_._7_._peg_._1345 or 1423721_._7_._peg_._1345

4. sn-Glycerol-3-phosphate:NAD+ 2-oxidoreductase, EC 1.1.1.8, 1.1.1.94
   NAD + Glycerol-3-phosphate <-> NADH + H+ + Glycerone-phosphate  (cytosol)
   Genes: 1423721_._7_._peg_._1345 or 1423721_._7_._peg_._1345

5. sn-Glycero-3-phosphoethanolamine glycerophosphohydrolase, EC 3.1.4.2, 3.1.4.46
   H2O + Glycerophosphoethanolamine <-> H+ + Glycerol-3-phosphate + Aminoethanol  (cytosol)
   Genes: 1423721_._7_._peg_._290

6. CTP:sn-glycerol-3-phosphate cytidylyltransferase, EC 2.7.7.39
   CTP + Glycerol-3-phosphate <-> PPi + CDPglycerol  (cytosol)
   Genes: 1423721_._7_._peg_._1222

7. ethanolamine ammonia-lyase (acetaldehyde-forming), EC 4.3.1.7
   Aminoethanol <-> NH3 + Acetaldehyde  (cytosol)
   Genes: 1423721_._7_._peg_._755

8. ATP:choline phosphotransferase, EC 2.7.1.32
   ATP + Choline <-> ADP + H+ + Phosphocholine  (cytosol)
   Genes: 1423721_._7_._peg_._1638

9. CTP:ethanolamine-phosphate cytidylyltransferase, EC 2.7.7.14
   CTP + Phosphoethanolamine <-> PPi + CDPethanolamine  (cytosol)
   Genes: 1423721_._7_._peg_._206

Subsystem: Glycerophospholipid metabolism